superpathway of chorismate metabolism in an organism or community that the file does not name
Subsystem of bin8.mdl (vicru93/Community-scale-metabolic-modelling-in-AD), a genome-scale metabolic model of an organism or community that the file does not name. It holds 3 reactions.
The model file names no subsystems; reactions are grouped by the subsystem or pathway that their identifiers have in BiGG, VMH, KEGG or MetaCyc, so a group may be only a fragment of its pathway.

1. 1,4-dihydroxy-2-naphthoate octaprenyltransferase (rxn08333_c0), EC 2.5.1.74
   1-4-Dihydroxy-2-naphthoate + Farnesylfarnesylgeraniol → CO2 + PPi + 2-Demethylmenaquinol 8  (cytosol)

2. 5-demethylubiquinone-8 methyltransferase (rxn08353_c0), EC 2.1.1.64
   2-Octaprenyl-3-methyl-5-hydroxy-6-methoxy-1,4-benzoquinol + S-Adenosyl-L-methionine → S-Adenosyl-homocysteine + H+ + Ubiquinol-8  (cytosol)

3. 2-Octaprenyl-6-methoxy-benzoquinol methylase (rxn09039_c0), EC 2.1.1.201
   S-Adenosyl-L-methionine + 2-Octaprenyl-6-methoxy-1,4-benzoquinol → S-Adenosyl-homocysteine + H+ + 2-Octaprenyl3-methyl-6-methoxy- 1,4-benzoquinol  (cytosol)